One subsystem of AGORA2 Escherichia coli O157 H7 str TW14359, a genome-scale metabolic model of Escherichia coli O157 H7 str TW14359, version 2.01: 23 reactions and 31 genes.

1. acetaldehyde dehydrogenase (acetylating), EC 1.2.1.10
   Acetaldehyde + CoA + NAD+ ⇌ Acetyl-CoA + H+ + NADH  (cytosol)
   Genes: ECSP_RS08425 or ECSP_RS17665
   MetaNetX MNXR353

2. Acetyl-CoA:carbon-dioxide ligase (ADP-forming), EC 6.4.1.2
   Acetyl-CoA + Carboxybiotin-carboxyl-carrier protein → Holocarboxylase (biotin covalent bound to Lys residue of apoC) + Malonyl-CoA  (cytosol)
   Genes: ECSP_RS00955 and ECSP_RS16565
   MetaNetX MNXR48676

3. Pyruvate-flavodoxin oxidoreductase (EC 1.2.7.-), EC 1.2.7.1
   Acetyl-CoA + CO2 + Reduced ferredoxin ⇌ CoA + Oxidized ferredoxin + H+ + Pyruvate  (cytosol)
   Genes: ECSP_RS09720
   MetaNetX MNXR84837

4. D-Lactate Dehydrogenase, EC 1.1.1.28
   D-lactate + NAD+ ⇌ H+ + NADH + Pyruvate  (cytosol)
   Genes: ECSP_RS09735 or ECSP_RS15605
   Rhea 16372; KEGG R00704; MetaNetX MNXR101037

5. pyruvate formate lyase, EC 2.3.1.54
   CoA + Pyruvate → Acetyl-CoA + Formate  (cytosol)
   Genes: (ECSP_RS26090 or ECSP_RS21255) or (ECSP_RS04750 or ECSP_RS26095 or ECSP_RS05185)
   MetaNetX MNXR4175

6. phosphotransacetylase, EC 2.3.1.8
   Acetyl-CoA + phosphate ⇌ Acetyl phosphate + CoA  (cytosol)
   Genes: ECSP_RS16470
   MetaNetX MNXR4502

7. acetate kinase, EC 2.7.2.1
   Acetate + ATP ⇌ Acetyl phosphate + ADP  (cytosol)
   Genes: ECSP_RS16465 or ECSP_RS21260
   MetaNetX MNXR390

8. acylphosphatase (2), EC 3.6.1.7
   Acetyl phosphate + H2O → Acetate + H+ + phosphate  (cytosol)
   Genes: ECSP_RS05530
   MetaNetX MNXR461

9. Formate-hydrogen lyase, EC 1.2.1.2, 1.12.1.2
   Formate + H+ → CO2 + Hydrogen  (cytosol)
   MetaNetX MNXR68996

10. pyruvate oxidase, EC 1.2.2.2
   H2O + Pyruvate + Ubiquinone-8 → Acetate + CO2 + Ubiquinol-8  (cytosol)
   Genes: ECSP_RS05035
   MetaNetX MNXR55841

11. 2-Oxogluterate synthase, EC 1.2.4.2, 1.8.1.4, 2.3.1.61
   CO2 + NADH + Succinyl-CoA → 2-Oxoglutarate + CoA + NAD+  (cytosol)
   Genes: ECSP_RS03915 or ECSP_RS03920
   MetaNetX MNXR595

12. alcohol dehydrogenase (glycerol), EC 1.1.1.1
   D-Glyceraldehyde + H+ + NADH ⇌ Glycerol + NAD+  (cytosol)
   Genes: ECSP_RS23805 or ECSP_RS01970 or ECSP_RS27855 or ECSP_RS10160 or ECSP_RS08425
   MetaNetX MNXR68334

13. Lactaldehyde Dehydrogenase, EC 1.2.1.22
   H2O + (S)-lactaldehyde + NAD+ → 2 H+ + L-lactate + NADH  (cytosol)
   Genes: ECSP_RS23795 or ECSP_RS09830
   Rhea 14280; KEGG R01446; MetaNetX MNXR101018

14. L-Lactate dehydrogenase, irreversible
   2 Ferricytochrome c + L-lactate → 2 Ferrocytochrome C + 2 H+ + Pyruvate  (cytosol)
   Genes: ECSP_RS23895

15. L-Lactate dehydrogenase (ubiquinone), EC 1.1.2.3
   L-lactate + Ubiquinone-8 → Pyruvate + Ubiquinol-8  (cytosol)
   Genes: ECSP_RS23895
   MetaNetX MNXR55668

16. L-Lactate dehydrogenase (menaquinone), EC 1.1.2.3
   L-lactate + Menaquinone 8 → Menaquinol 8 + Pyruvate  (cytosol)
   Genes: ECSP_RS23895
   MetaNetX MNXR69304

17. Malic Enzyme (NADP), EC 1.1.1.40
   L-malate + NADP+ → CO2 + NADPH + Pyruvate  (cytosol)
   Genes: ECSP_RS17705
   Rhea 18256; KEGG R00216; MetaNetX MNXR101443

18. Methylglyoxal Synthase, EC 4.2.3.3
   Dihydroxyacetone phosphate → methylglyoxal + phosphate  (cytosol)
   Genes: ECSP_RS05500
   Rhea 17940; KEGG R01016; MetaNetX MNXR101551

19. Lactoylglutathione Lyase, EC 4.4.1.5
   Reduced glutathione + methylglyoxal → (R)-S-lactoylglutathionate(1-)  (cytosol)
   Genes: ECSP_RS11540
   Rhea 19072; KEGG R02530; MetaNetX MNXR100355

20. Hydroxyacylglutathione Hydrolase, EC 3.1.2.6
   H2O + (R)-S-lactoylglutathionate(1-) → Reduced glutathione + H+ + D-lactate  (cytosol)
   Genes: ECSP_RS01095
   Rhea 25248; KEGG R01736; MetaNetX MNXR100353

21. D-Lactate dehydrogenase irreversible, EC 1.1.2.4, 1.1.2.5
   2 Ferricytochrome c + D-lactate → 2 Ferrocytochrome C + 2 H+ + Pyruvate  (cytosol)
   Genes: ECSP_RS15605 or ECSP_RS09735
   MetaNetX MNXR68632

22. D-lactate dehydrogenase, EC 1.1.2.4
   D-lactate + Ubiquinone-8 → Pyruvate + Ubiquinol-8  (cytosol)
   Genes: ECSP_RS15605 or ECSP_RS09735
   MetaNetX MNXR69308

23. phosphoenolpyruvate carboxylase, reversible, EC 4.1.1.31
   H+ + Oxaloacetate + phosphate ⇌ CO2 + H2O + Phosphoenolpyruvate  (cytosol)
   Genes: ECSP_RS26115
   MetaNetX MNXR4381

Genes: ECSP_RS08425, ECSP_RS17665, ECSP_RS00955, ECSP_RS16565, ECSP_RS16465, ECSP_RS21260, ECSP_RS05530, ECSP_RS03915, ECSP_RS03920, ECSP_RS23805, ECSP_RS01970, ECSP_RS27855, ECSP_RS10160, ECSP_RS15605, ECSP_RS09735, ECSP_RS01095, ECSP_RS23795, ECSP_RS09830, ECSP_RS11540, ECSP_RS23895, ECSP_RS17705, ECSP_RS05500, ECSP_RS26090, ECSP_RS21255, ECSP_RS04750, ECSP_RS26095, ECSP_RS05185, ECSP_RS09720, ECSP_RS05035, ECSP_RS26115, ECSP_RS16470

Subsystem: Pyruvate metabolism